Reactions with no subsystem in Nitratidesulfovibrio vulgaris str. 'Miyazaki F' (part 1 of 2)
Subsystem of KBase model GCF_000021385.1, a genome-scale metabolic model of Nitratidesulfovibrio vulgaris str. 'Miyazaki F'. It holds 215 reactions and 156 genes.

- ATP + CoA + fa6 → PPi + AMP + fa6coa in the cytosol. FACOAL160(ISO) (EC 6.2.1.3), encoded by DVMF_RS11960 and DVMF_RS11375 and DVMF_RS01325.
- fa6coa + 1-isohexadecanoyl-sn-glycerol 3-phosphate → CoA + H+ + 1,2-diisohexadecanoyl-sn-glycerol 3-phosphate in the cytosol. isohexadecanoyl-1-acylglycerol-3-phosphate O-acyltransferase (EC 2.3.1.51), encoded by DVMF_RS01745.
- CTP + 1,2-diisohexadecanoyl-sn-glycerol 3-phosphate ⇌ PPi + H+ + CDP-1,2-diisohexadecanoylglycerol in the cytosol. isohexadecanoyl-phosphatidate cytidylyltransferase (EC 2.7.7.41), encoded by DVMF_RS14740.
- L-Serine + CDP-1,2-diisohexadecanoylglycerol → CMP + 2 H+ + Diisohexadecanoylphosphatidylserine in the cytosol. isohexadecanoyl-CDPdiacylglycerol-serine O-phosphatidyltransferase (EC 2.7.8.8), encoded by DVMF_RS09035.
- 2 H+ + Diisohexadecanoylphosphatidylserine ⇌ CO2 + Diisohexadecanoylphosphatidylethanolamine in the cytosol. isohexadecanoyl-phosphatidylserine decarboxylase (EC 4.1.1.65), encoded by DVMF_RS09030.
- Glycerol-3-phosphate + CDP-1,2-diisohexadecanoylglycerol ⇌ CMP + Diisohexadecanoylphosphatidylglycerophosphate in the cytosol. isohexadecanoyl-CDPdiacylglycerol:sn-glycerol-3-phosphate 3-phosphatidyltransferase (EC 2.7.8.5), encoded by DVMF_RS02105.
- H2O + Diisohexadecanoylphosphatidylglycerophosphate → Phosphate + H+ + Diisohexadecanoylphosphatidylglycerol in the cytosol. isohexadecanoyl-Phosphatidylglycerophosphate phosphohydrolase (EC 3.1.3.27), encoded by DVMF_RS13135.
- 2 Diisohexadecanoylphosphatidylglycerol ⇌ Glycerol + Isohexadecanoylcardiolipin (B. subtilis) in the cytosol. isohexadecanoyl-cardiolipin synthase, encoded by DVMF_RS07770.
- 2 Phosphatidylglycerol dioctadecanoyl ⇌ Glycerol + Stearoylcardiolipin (B. subtilis) in the cytosol. stearoyl-cardiolipin synthase, encoded by DVMF_RS07770.
- 2 Diisoheptadecanoylphosphatidylglycerol ⇌ Glycerol + Isoheptadecanoylcardiolipin (B. subtilis) in the cytosol. isoheptadecanoyl-cardiolipin synthase, encoded by DVMF_RS07770.
- 2 Dianteisoheptadecanoylphosphatidylglycerol ⇌ Glycerol + Anteisoheptadecanoylcardiolipin (B. subtilis) in the cytosol. anteisoheptadecanoyl-cardiolipin synthase, encoded by DVMF_RS07770.
- 2 Phosphatidylglycerol ditetradecanoyl ⇌ Glycerol + Myristoylcardiolipin (B. subtilis) in the cytosol. myristoyl-cardiolipin synthase, encoded by DVMF_RS07770.
- 2 Diisopentadecanoylphosphatidylglycerol ⇌ Glycerol + Isopentadecanoylcardiolipin (B. subtilis) in the cytosol. isopentadecanoyl-cardiolipin synthase, encoded by DVMF_RS07770.
- 2 Phosphatidylglycerol dihexadecanoyl ⇌ Glycerol + Palmitoylcardiolipin (B. subtilis) in the cytosol. palmitoyl-cardiolipin synthase, encoded by DVMF_RS07770.
- 2 Diisotetradecanoylphosphatidylglycerol ⇌ Glycerol + Isotetradecanoylcardiolipin (B. subtilis) in the cytosol. isotetradecanoyl-cardiolipin synthase, encoded by DVMF_RS07770.
- 2 Dianteisopentadecanoylphosphatidylglycerol ⇌ Glycerol + Anteisopentadecanoylcardiolipin (B. subtilis) in the cytosol. anteisopentadecanoyl-cardiolipin synthase, encoded by DVMF_RS07770.
- 35.5403 H2O + 40.1102 ATP + 0.00309647 NAD + 0.00309647 NADP + 0.00309647 CoA + 0.00309647 FAD + 0.00309647 Pyridoxal phosphate + 0.00309647 S-Adenosyl-L-methionine + 0.219088 L-Glutamate + 0.00309647 Heme + 0.00309647 Mn2+ + 0.50987 Glycine + 0.00309647 Zn2+ + 0.427934 L-Alanine + 0.135407 GTP + 0.285438 L-Lysine + 0.200831 L-Aspartate + 0.00309647 GSH + 0.00309647 Sulfate + 0.246697 L-Arginine + 0.0841036 CTP + 0.219088 L-Glutamine + 0.179456 L-Serine + 0.00309647 TPP + 0.00309647 Cu2+ + 0.127801 L-Methionine + 0.0908319 UTP + 0.00309647 Ca2+ + 0.0472019 L-Tryptophan + 0.154519 L-Phenylalanine + 0.120677 L-Tyrosine + 0.0761465 L-Cysteine + 0.00309647 Tetrahydrofolate + 0.00309647 Cl- + 0.375389 L-Leucine + 0.0105397 dATP + 0.00309647 Putrescine + 0.0792636 L-Histidine + 0.184355 L-Proline + 0.200831 L-Asparagine + 0.00309647 Co2+ + 0.352233 L-Valine + 0.211073 L-Threonine + 0.00309647 Calomide + 0.00309647 10-Formyltetrahydrofolate + 0.00309647 K+ + 0.00309647 Riboflavin + 0.0214959 dGTP + 0.00309647 Mg + 0.00309647 Spermidine + 0.241799 L-Isoleucine + 0.00309647 5-Methyltetrahydrofolate + 0.0214959 dCTP + 0.0105397 TTP + 0.00309647 Siroheme + 0.0250106 Bactoprenyl diphosphate + 0.00309647 Fe2+ + 0.00309647 fe3 + 0.00309647 ACP + 0.00309647 2-Demethylmenaquinone 8 + 0.0250106 core oligosaccharide lipid A + 0.00309647 Menaquinone 8 + 0.010648 phosphatidylethanolamine dioctadecanoyl + 0.010648 Phosphatidylglycerol dioctadecanoyl + 0.00309647 Ubiquinone-8 + 0.0250106 Peptidoglycan polymer (n subunits) + 0.010648 Diisoheptadecanoylphosphatidylethanolamine + 0.010648 Dianteisoheptadecanoylphosphatidylethanolamine + 0.010648 Diisoheptadecanoylphosphatidylglycerol + 0.010648 Dianteisoheptadecanoylphosphatidylglycerol + 0.010648 Stearoylcardiolipin (B. subtilis) + 0.010648 Isoheptadecanoylcardiolipin (B. subtilis) + 0.010648 Anteisoheptadecanoylcardiolipin (B. subtilis) + Protein biosynthesis + DNA replication + RNA transcription → 40 ADP + 39.9969 Phosphate + 0.484589 PPi + 40 H+ + 0.00309647 Dimethylbenzimidazole + 0.00309647 Cobinamide + Biomass + 0.00309647 apo-ACP + 0.0250106 Peptidoglycan polymer (n-1 subunits) in the cytosol. GramNegativeBiomass auto biomass, no gene assigned.
- Undecaprenyl-diphospho-N-acetylmuramoyl--N-acetylglucosamine-L-ala-D-glu-meso-2-6-diaminopimeloyl-D-ala-D-ala + Peptidoglycan polymer (n-1 subunits) ⇌ Bactoprenyl diphosphate + Peptidoglycan polymer (n subunits) in the cytosol. Peptidoglycan subunit synthesis, encoded by DVMF_RS13340.
- ATP + 1,2-Diisohexadecanoyl-sn-glycerol ⇌ ADP + 1,2-diisohexadecanoyl-sn-glycerol 3-phosphate in the cytosol. isohexadecanoyl-Diacylglycerol kinase (EC 2.7.1.107), encoded by DVMF_RS11245.
- Glycerol-3-phosphate + fa6coa → CoA + 1-isohexadecanoyl-sn-glycerol 3-phosphate in the cytosol. isohexadecanoyl-glycerol-3-phosphate O-acyltransferase (EC 2.3.1.15), encoded by DVMF_RS15680 and DVMF_RS09805.
- CoA + 2 H+ + 14-methyl-pentadecanoyl-ACP ⇌ fa6coa + ACP in the cytosol. 14-methyl-pentadecanoyl-ACP:[acyl-carrier-protein] transferase (EC 2.3.1.0), encoded by DVMF_RS04325.
- CoA + Myristoyl-ACP ⇌ Myristoyl-CoA + ACP in the cytosol. [Acyl-carrier-protein] acetyltransferase, encoded by DVMF_RS04325.
- Glycerol-3-phosphate + Myristoyl-CoA → CoA + 1-tetradecanoyl-sn-glycerol 3-phosphate in the cytosol. myristoyl-glycerol-3-phosphate O-acyltransferase (EC 2.3.1.15), encoded by DVMF_RS15680 and DVMF_RS09805.
- H+ + Myristoyl-CoA + 1-tetradecanoyl-sn-glycerol 3-phosphate → CoA + 1,2-ditetradecanoyl-sn-glycerol 3-phosphate in the cytosol. myristoyl-1-acylglycerol-3-phosphate O-acyltransferase (EC 2.3.1.51), encoded by DVMF_RS01745.
- CoA + H+ + Octodecanoyl-ACP ⇌ strcoa + ACP in the cytosol. stearyl-ACP:[acyl-carrier-protein] transferase (EC 2.3.1.3), encoded by DVMF_RS04325.
- H+ + strcoa + 1-octadecanoyl-sn-glycerol 3-phosphate → CoA + 1,2-dioctadecanoyl-sn-glycerol 3-phosphate in the cytosol. stearoyl-1-acylglycerol-3-phosphate O-acyltransferase (EC 2.3.1.51), encoded by DVMF_RS01745.
- CoA + 2 H+ + 13-methyl-tetra-decanoyl-ACP ⇌ fa3coa + ACP in the cytosol. 13-methyl-tetra-decanoyl-ACP:[acyl-carrier-protein] transferase (EC 2.3.1.0), encoded by DVMF_RS04325.
- Glycerol-3-phosphate + fa3coa → CoA + 1-isopentadecanoyl-sn-glycerol 3-phosphate in the cytosol. isopentadecanoyl-glycerol-3-phosphate O-acyltransferase (EC 2.3.1.15), encoded by DVMF_RS15680 and DVMF_RS09805.
- fa3coa + 1-isopentadecanoyl-sn-glycerol 3-phosphate → CoA + H+ + 1,2-diisopentadecanoyl-sn-glycerol 3-phosphate in the cytosol. isopentadecanoyl-1-acylglycerol-3-phosphate O-acyltransferase (EC 2.3.1.51), encoded by DVMF_RS01745.
- ATP + 1,2-Diisopentadecanoyl-sn-glycerol ⇌ ADP + 1,2-diisopentadecanoyl-sn-glycerol 3-phosphate in the cytosol. isopentadecanoyl-Diacylglycerol kinase (EC 2.7.1.107), encoded by DVMF_RS11245.
- CTP + 1,2-diisopentadecanoyl-sn-glycerol 3-phosphate ⇌ PPi + H+ + CDP-1,2-diisopentadecanoylglycerol in the cytosol. isopentadecanoyl-phosphatidate cytidylyltransferase (EC 2.7.7.41), encoded by DVMF_RS14740.
- Glycerol-3-phosphate + CDP-1,2-diisopentadecanoylglycerol ⇌ CMP + Diisopentadecanoylphosphatidylglycerophosphate in the cytosol. isopentadecanoyl-CDPdiacylglycerol:sn-glycerol-3-phosphate 3-phosphatidyltransferase (EC 2.7.8.5), encoded by DVMF_RS02105.
- H2O + Diisopentadecanoylphosphatidylglycerophosphate → Phosphate + H+ + Diisopentadecanoylphosphatidylglycerol in the cytosol. isopentadecanoyl-Phosphatidylglycerophosphate phosphohydrolase (EC 3.1.3.27), encoded by DVMF_RS13135.
- L-Serine + CDP-1,2-diisopentadecanoylglycerol → CMP + 2 H+ + Diisopentadecanoylphosphatidylserine in the cytosol. isopentadecanoyl-CDPdiacylglycerol-serine O-phosphatidyltransferase (EC 2.7.8.8), encoded by DVMF_RS09035.
- 2 H+ + Diisopentadecanoylphosphatidylserine ⇌ CO2 + Diisopentadecanoylphosphatidylethanolamine in the cytosol. isopentadecanoyl-phosphatidylserine decarboxylase (EC 4.1.1.65), encoded by DVMF_RS09030.
- 2-Methylbutyryl-CoA + ACP ⇌ CoA + H+ + 2-methylbutyryl-ACP in the cytosol. 2-methylbutanoyl-CoA:[acyl-carrier-protein] transferase (EC 2.3.1.0), encoded by DVMF_RS04325.
- Malonyl-acyl-carrierprotein- + 2-methylbutyryl-ACP → CO2 + ACP + 4-methyl-3-oxo-hexanoyl-ACP in the cytosol. 4-methyl-3-oxo-hexanoyl-ACP:malonyl-[acyl-carrier-protein] C-acyltransferase (decarboxylating) (EC 2.3.1.0), encoded by DVMF_RS15675 and DVMF_RS05130 and DVMF_RS15660.
- Isobutyryl-CoA + ACP ⇌ CoA + H+ + isobutyryl-ACP in the cytosol. 2-methylpropionyl-CoA:[acyl-carrier-protein] transferase (EC 2.3.1.0), encoded by DVMF_RS04325.
- Malonyl-acyl-carrierprotein- + isobutyryl-ACP → CO2 + ACP + 4-methyl-3-oxo-pentanoyl-ACP in the cytosol. 2-methylpropionyl-ACP:malonyl-[acyl-carrier-protein] C-acyltransferase (decarboxylating) (EC 2.3.1.0), encoded by DVMF_RS15675 and DVMF_RS05130 and DVMF_RS15660.
- CoA + 2 H+ + 14-methyl-hexa-decanoyl-ACP ⇌ fa12coa + ACP in the cytosol. 14-methyl-hexa-decanoyl-ACP:[acyl-carrier-protein] transferase (EC 2.3.1.0), encoded by DVMF_RS04325.
- fa12coa + 1-anteisoheptadecanoyl-sn-glycerol 3-phosphate → CoA + H+ + 1,2-dianteisoheptadecanoyl-sn-glycerol 3-phosphate in the cytosol. anteisoheptadecanoyl-1-acylglycerol-3-phosphate O-acyltransferase (EC 2.3.1.51), encoded by DVMF_RS01745.
- ATP + 1,2-Dianteisoheptadecanoyl-sn-glycerol ⇌ ADP + 1,2-dianteisoheptadecanoyl-sn-glycerol 3-phosphate in the cytosol. anteisoheptadecanoyl-Diacylglycerol kinase (EC 2.7.1.107), encoded by DVMF_RS11245.
- CTP + 1,2-dianteisoheptadecanoyl-sn-glycerol 3-phosphate ⇌ PPi + H+ + CDP-1,2-dianteisoheptadecanoylglycerol in the cytosol. anteisoheptadecanoyl-phosphatidate cytidylyltransferase (EC 2.7.7.41), encoded by DVMF_RS14740.
- L-Serine + CDP-1,2-dianteisoheptadecanoylglycerol → CMP + 2 H+ + Dianteisoheptadecanoylphosphatidylserine in the cytosol. anteisoheptadecanoyl-CDPdiacylglycerol-serine O-phosphatidyltransferase (EC 2.7.8.8), encoded by DVMF_RS09035.
- 2 H+ + Dianteisoheptadecanoylphosphatidylserine ⇌ CO2 + Dianteisoheptadecanoylphosphatidylethanolamine in the cytosol. anteisoheptadecanoyl-phosphatidylserine decarboxylase (EC 4.1.1.65), encoded by DVMF_RS09030.
- Glycerol-3-phosphate + CDP-1,2-dianteisoheptadecanoylglycerol ⇌ CMP + Dianteisoheptadecanoylphosphatidylglycerophosphate in the cytosol. anteisoheptadecanoyl-CDPdiacylglycerol:sn-glycerol-3-phosphate 3-phosphatidyltransferase (EC 2.7.8.5), encoded by DVMF_RS02105.
- H2O + Dianteisoheptadecanoylphosphatidylglycerophosphate → Phosphate + H+ + Dianteisoheptadecanoylphosphatidylglycerol in the cytosol. anteisoheptadecanoyl-Phosphatidylglycerophosphate phosphohydrolase (EC 3.1.3.27), encoded by DVMF_RS13135.
- Glycerol-3-phosphate + fa12coa → CoA + 1-anteisoheptadecanoyl-sn-glycerol 3-phosphate in the cytosol. anteisoheptadecanoyl-glycerol-3-phosphate O-acyltransferase (EC 2.3.1.15), encoded by DVMF_RS15680 and DVMF_RS09805.
- CoA + 2 H+ + 12-methyl-tetra-decanoyl-ACP ⇌ fa4coa + ACP in the cytosol. 12-methyl-tetra-decanoyl-ACP:[acyl-carrier-protein] transferase (EC 2.3.1.0), encoded by DVMF_RS04325.
- Glycerol-3-phosphate + fa4coa → CoA + 1-anteisopentadecanoyl-sn-glycerol 3-phosphate in the cytosol. anteisopentadecanoyl-glycerol-3-phosphate O-acyltransferase (EC 2.3.1.15), encoded by DVMF_RS15680 and DVMF_RS09805.
- fa4coa + 1-anteisopentadecanoyl-sn-glycerol 3-phosphate → CoA + H+ + 1,2-dianteisopentadecanoyl-sn-glycerol 3-phosphate in the cytosol. anteisopentadecanoyl-1-acylglycerol-3-phosphate O-acyltransferase (EC 2.3.1.51), encoded by DVMF_RS01745.
- CTP + 1,2-dianteisopentadecanoyl-sn-glycerol 3-phosphate ⇌ PPi + H+ + CDP-1,2-dianteisopentadecanoylglycerol in the cytosol. anteisopentadecanoyl-phosphatidate cytidylyltransferase (EC 2.7.7.41), encoded by DVMF_RS14740.
- L-Serine + CDP-1,2-dianteisopentadecanoylglycerol → CMP + 2 H+ + Dianteisopentadecanoylphosphatidylserine in the cytosol. anteisopentadecanoyl-CDPdiacylglycerol-serine O-phosphatidyltransferase (EC 2.7.8.8), encoded by DVMF_RS09035.
- 2 H+ + Dianteisopentadecanoylphosphatidylserine ⇌ CO2 + Dianteisopentadecanoylphosphatidylethanolamine in the cytosol. anteisopentadecanoyl-phosphatidylserine decarboxylase (EC 4.1.1.65), encoded by DVMF_RS09030.
- Glycerol-3-phosphate + CDP-1,2-dianteisopentadecanoylglycerol ⇌ CMP + Dianteisopentadecanoylphosphatidylglycerophosphate in the cytosol. anteisopentadecanoyl-CDPdiacylglycerol:sn-glycerol-3-phosphate 3-phosphatidyltransferase (EC 2.7.8.5), encoded by DVMF_RS02105.
- H2O + Dianteisopentadecanoylphosphatidylglycerophosphate → Phosphate + H+ + Dianteisopentadecanoylphosphatidylglycerol in the cytosol. anteisopentadecanoyl-Phosphatidylglycerophosphate phosphohydrolase (EC 3.1.3.27), encoded by DVMF_RS13135.
- ATP + 1,2-Dianteisopentadecanoyl-sn-glycerol ⇌ ADP + 1,2-dianteisopentadecanoyl-sn-glycerol 3-phosphate in the cytosol. anteisopentadecanoyl-Diacylglycerol kinase (EC 2.7.1.107), encoded by DVMF_RS11245.
- CoA + 2 H+ + 12-methyl-tridecanoyl-ACP ⇌ fa1coa + ACP in the cytosol. 12-methyl-tridecanoyl-ACP:[acyl-carrier-protein] transferase (EC 2.3.1.0), encoded by DVMF_RS04325.
- fa1coa + 1-isotetradecanoyl-sn-glycerol 3-phosphate → CoA + H+ + 1,2-diisotetradecanoyl-sn-glycerol 3-phosphate in the cytosol. isotetradecanoyl-1-acylglycerol-3-phosphate O-acyltransferase (EC 2.3.1.51), encoded by DVMF_RS01745.
- CTP + 1,2-diisotetradecanoyl-sn-glycerol 3-phosphate ⇌ PPi + H+ + CDP-1,2-diisotetradecanoylglycerol in the cytosol. isotetradecanoyl-phosphatidate cytidylyltransferase (EC 2.7.7.41), encoded by DVMF_RS14740.
- L-Serine + CDP-1,2-diisotetradecanoylglycerol → CMP + 2 H+ + Diisotetradecanoylphosphatidylserine in the cytosol. isotetradecanoyl-CDPdiacylglycerol-serine O-phosphatidyltransferase (EC 2.7.8.8), encoded by DVMF_RS09035.
- 2 H+ + Diisotetradecanoylphosphatidylserine ⇌ CO2 + Diisotetradecanoylphosphatidylethanolamine in the cytosol. isotetradecanoyl-phosphatidylserine decarboxylase (EC 4.1.1.65), encoded by DVMF_RS09030.
- Glycerol-3-phosphate + CDP-1,2-diisotetradecanoylglycerol ⇌ CMP + Diisotetradecanoylphosphatidylglycerophosphate in the cytosol. isotetradecanoyl-CDPdiacylglycerol:sn-glycerol-3-phosphate 3-phosphatidyltransferase (EC 2.7.8.5), encoded by DVMF_RS02105.
- H2O + Diisotetradecanoylphosphatidylglycerophosphate → Phosphate + H+ + Diisotetradecanoylphosphatidylglycerol in the cytosol. isotetradecanoyl-Phosphatidylglycerophosphate phosphohydrolase (EC 3.1.3.27), encoded by DVMF_RS13135.
- ATP + 1,2-Diisotetradecanoyl-sn-glycerol ⇌ ADP + 1,2-diisotetradecanoyl-sn-glycerol 3-phosphate in the cytosol. isotetradecanoyl-Diacylglycerol kinase (EC 2.7.1.107), encoded by DVMF_RS11245.
- Glycerol-3-phosphate + fa1coa → CoA + 1-isotetradecanoyl-sn-glycerol 3-phosphate in the cytosol. isotetradecanoyl-glycerol-3-phosphate O-acyltransferase (EC 2.3.1.15), encoded by DVMF_RS15680 and DVMF_RS09805.
- CoA + 2 H+ + 15-methyl-hexa-decanoyl-ACP ⇌ fa11coa + ACP in the cytosol. 15-methyl-hexa-decanoyl-ACP:[acyl-carrier-protein] transferase (EC 2.3.1.0), encoded by DVMF_RS04325.
- Glycerol-3-phosphate + fa11coa → CoA + 1-isoheptadecanoyl-sn-glycerol 3-phosphate in the cytosol. isoheptadecanoyl-glycerol-3-phosphate O-acyltransferase (EC 2.3.1.15), encoded by DVMF_RS15680 and DVMF_RS09805.
- fa11coa + 1-isoheptadecanoyl-sn-glycerol 3-phosphate → CoA + H+ + 1,2-diisoheptadecanoyl-sn-glycerol 3-phosphate in the cytosol. isoheptadecanoyl-1-acylglycerol-3-phosphate O-acyltransferase (EC 2.3.1.51), encoded by DVMF_RS01745.
- ATP + 1,2-Diisoheptadecanoyl-sn-glycerol ⇌ ADP + 1,2-diisoheptadecanoyl-sn-glycerol 3-phosphate in the cytosol. isoheptadecanoyl-Diacylglycerol kinase (EC 2.7.1.107), encoded by DVMF_RS11245.
- CTP + 1,2-diisoheptadecanoyl-sn-glycerol 3-phosphate ⇌ PPi + H+ + CDP-1,2-diisoheptadecanoylglycerol in the cytosol. isoheptadecanoyl-phosphatidate cytidylyltransferase (EC 2.7.7.41), encoded by DVMF_RS14740.
- L-Serine + CDP-1,2-diisoheptadecanoylglycerol → CMP + 2 H+ + Diisoheptadecanoylphosphatidylserine in the cytosol. isoheptadecanoyl-CDPdiacylglycerol-serine O-phosphatidyltransferase (EC 2.7.8.8), encoded by DVMF_RS09035.
- 2 H+ + Diisoheptadecanoylphosphatidylserine ⇌ CO2 + Diisoheptadecanoylphosphatidylethanolamine in the cytosol. isoheptadecanoyl-phosphatidylserine decarboxylase (EC 4.1.1.65), encoded by DVMF_RS09030.
- Glycerol-3-phosphate + CDP-1,2-diisoheptadecanoylglycerol ⇌ CMP + Diisoheptadecanoylphosphatidylglycerophosphate in the cytosol. isoheptadecanoyl-CDPdiacylglycerol:sn-glycerol-3-phosphate 3-phosphatidyltransferase (EC 2.7.8.5), encoded by DVMF_RS02105.
- H2O + Diisoheptadecanoylphosphatidylglycerophosphate → Phosphate + H+ + Diisoheptadecanoylphosphatidylglycerol in the cytosol. isoheptadecanoyl-Phosphatidylglycerophosphate phosphohydrolase (EC 3.1.3.27), encoded by DVMF_RS13135.
- Isovaleryl-CoA + ACP ⇌ CoA + H+ + isovaleryl-ACP in the cytosol. 3-methylbutanoyl-CoA:[acyl-carrier-protein] transferase (EC 2.3.1.0), encoded by DVMF_RS04325.
- Malonyl-acyl-carrierprotein- + isovaleryl-ACP → CO2 + ACP + 5-methyl-3-oxo-hexanoyl-ACP in the cytosol. 3-methylbutanoyl-ACP:malonyl-[acyl-carrier-protein] C-acyltransferase (decarboxylating) (EC 2.3.1.0), encoded by DVMF_RS15675 and DVMF_RS05130 and DVMF_RS15660.
- NADPH + H+ + 5-methyl-3-oxo-hexanoyl-ACP ⇌ NADP + 5-methyl-3-hydroxy-hexanoyl-ACP in the cytosol. 5-methyl-3-oxo-hexanoyl-ACP:NADP+ oxidoreductase (EC 1.1.1.0), encoded by DVMF_RS15670.
- 5-methyl-3-hydroxy-hexanoyl-ACP → H2O + 5-methyl-trans-hex-2-enoyl-ACP in the cytosol. 5-methyl-3-hydroxy-hexanoyl-ACP hydro-lyase (EC 4.2.1.0), no gene assigned.
- NADH + H+ + 5-methyl-trans-hex-2-enoyl-ACP → NAD + 5-methyl-hexanoyl-ACP in the cytosol. 5-methyl-trans-hex-2-enoyl-ACP:NAD+ oxidoreductase (A-specific) (EC 1.3.1.0), encoded by DVMF_RS14230.
- Malonyl-acyl-carrierprotein- + 5-methyl-hexanoyl-ACP → CO2 + ACP + 7-methyl-3-oxo-octanoyl-ACP in the cytosol. 5-methyl-hexanoyl-ACP:malonyl-[acyl-carrier-protein] C-acyltransferase (decarboxylating) (EC 2.3.1.0), encoded by DVMF_RS15675 and DVMF_RS05130 and DVMF_RS15660.
- NADPH + H+ + 7-methyl-3-oxo-octanoyl-ACP ⇌ NADP + 7-methyl-3-hydroxy-octanoyl-ACP in the cytosol. 7-methyl-3-oxo-octanoyl-ACP:NADP+ oxidoreductase (EC 1.1.1.0), encoded by DVMF_RS15670.
- 7-methyl-3-hydroxy-octanoyl-ACP → H2O + 7-methyl-trans-oct-2-enoyl-ACP in the cytosol. 7-methyl-3-hydroxy-octanoyl-ACP hydro-lyase (EC 4.2.1.0), no gene assigned.
- NADH + H+ + 7-methyl-trans-oct-2-enoyl-ACP → NAD + 7-methyl-octanoyl-ACP in the cytosol. 7-methyl-trans-oct-2-enoyl-ACP:NAD+ oxidoreductase (A-specific) (EC 1.3.1.0), encoded by DVMF_RS14230.
- Malonyl-acyl-carrierprotein- + 7-methyl-octanoyl-ACP → CO2 + ACP + 9-methyl-3-oxo-decanoyl-ACP in the cytosol. 7-methyl-octanoyl-ACP:malonyl-[acyl-carrier-protein] C-acyltransferase (decarboxylating) (EC 2.3.1.0), encoded by DVMF_RS05130 and DVMF_RS15675 and DVMF_RS15660.
- NADPH + H+ + 9-methyl-3-oxo-decanoyl-ACP ⇌ NADP + 9-methyl-3-hydroxy-decanoyl-ACP in the cytosol. 9-methyl-3-oxo-decanoyl-ACP:NADP+ oxidoreductase (EC 1.1.1.0), encoded by DVMF_RS15670.
- 9-methyl-3-hydroxy-decanoyl-ACP → H2O + 9-methyl-trans-dec-2-enoyl-ACP in the cytosol. 9-methyl-3-hydroxy-decanoyl-ACP hydro-lyase (EC 4.2.1.0), no gene assigned.
- NADH + H+ + 9-methyl-trans-dec-2-enoyl-ACP → NAD + 9-methyl-decanoyl-ACP in the cytosol. 9-methyl-trans-dec-2-enoyl-ACP:NAD+ oxidoreductase (A-specific) (EC 1.3.1.0), encoded by DVMF_RS14230.
- Malonyl-acyl-carrierprotein- + 9-methyl-decanoyl-ACP → CO2 + ACP + 11-methyl-3-oxo-dodecanoyl-ACP in the cytosol. 9-methyl-decanoyl-ACP:malonyl-[acyl-carrier-protein] C-acyltransferase (decarboxylating) (EC 2.3.1.0), encoded by DVMF_RS05130 and DVMF_RS15675 and DVMF_RS15660.
- NADPH + H+ + 11-methyl-3-oxo-dodecanoyl-ACP ⇌ NADP + 11-methyl-3-hydroxy-dodecanoyl-ACP in the cytosol. 11-methyl-3-oxo-dodecanoyl-ACP:NADP+ oxidoreductase (EC 1.1.1.0), encoded by DVMF_RS15670.
- 11-methyl-3-hydroxy-dodecanoyl-ACP → H2O + 11-methyl-trans-dodec-2-enoyl-ACP in the cytosol. 11-methyl-3-hydroxy-dodecanoyl-ACP hydro-lyase (EC 4.2.1.0), no gene assigned.
- NADH + H+ + 11-methyl-trans-dodec-2-enoyl-ACP → NAD + 11-methyl-dodecanoyl-ACP in the cytosol. 11-methyl-trans-dodec-2-enoyl-ACP:NAD+ oxidoreductase (A-specific) (EC 1.3.1.0), encoded by DVMF_RS14230.
- Malonyl-acyl-carrierprotein- + 11-methyl-dodecanoyl-ACP → CO2 + ACP + 13-methyl-3-oxo-tetra-decanoyl-ACP in the cytosol. 11-methyl-dodecanoyl-ACP:malonyl-[acyl-carrier-protein] C-acyltransferase (decarboxylating) (EC 2.3.1.0), encoded by DVMF_RS05130 and DVMF_RS15675 and DVMF_RS15660.
- NADPH + H+ + 13-methyl-3-oxo-tetra-decanoyl-ACP ⇌ NADP + 13-methyl-3-hydroxy-tetra-decanoyl-ACP in the cytosol. 13-methyl-3-oxo-tetra-decanoyl-ACP:NADP+ oxidoreductase (EC 1.1.1.0), encoded by DVMF_RS15670.
- 13-methyl-3-hydroxy-tetra-decanoyl-ACP → H2O + 13-methyl-trans-tetra-dec-2-enoyl-ACP in the cytosol. 13-methyl-3-hydroxy-tetra-decanoyl-ACP hydro-lyase (EC 4.2.1.0), no gene assigned.
- NADH + H+ + 13-methyl-trans-tetra-dec-2-enoyl-ACP → NAD + 13-methyl-tetra-decanoyl-ACP in the cytosol. 13-methyl-trans-tetra-dec-2-enoyl-ACP:NAD+ oxidoreductase (A-specific) (EC 1.3.1.0), encoded by DVMF_RS14230.
- Malonyl-acyl-carrierprotein- + 13-methyl-tetra-decanoyl-ACP → CO2 + ACP + 15-methyl-3-oxo-hexa-decanoyl-ACP in the cytosol. 13-methyl-tetra-decanoyl-ACP:malonyl-[acyl-carrier-protein] C-acyltransferase (decarboxylating) (EC 2.3.1.0), encoded by DVMF_RS05130 and DVMF_RS15675 and DVMF_RS15660.
- NADPH + H+ + 15-methyl-3-oxo-hexa-decanoyl-ACP ⇌ NADP + 15-methyl-3-hydroxy-hexa-decanoyl-ACP in the cytosol. 15-methyl-3-oxo-hexa-decanoyl-ACP:NADP+ oxidoreductase (EC 1.1.1.0), encoded by DVMF_RS15670.
- 15-methyl-3-hydroxy-hexa-decanoyl-ACP → H2O + 15-methyl-trans-hexa-dec-2-enoyl-ACP in the cytosol. 15-methyl-3-hydroxy-hexa-decanoyl-ACP hydro-lyase (EC 4.2.1.0), no gene assigned.
- NADH + H+ + 15-methyl-trans-hexa-dec-2-enoyl-ACP → NAD + 15-methyl-hexa-decanoyl-ACP in the cytosol. 15-methyl-trans-hexa-dec-2-enoyl-ACP:NAD+ oxidoreductase (A-specific) (EC 1.3.1.0), encoded by DVMF_RS14230.
- NADPH + H+ + 4-methyl-3-oxo-pentanoyl-ACP ⇌ NADP + 4-methyl-3-hydroxy-pentanoyl-ACP in the cytosol. 4-methyl-3-oxo-pentanoyl-ACP:NADP+ oxidoreductase (EC 1.1.1.0), encoded by DVMF_RS15670.